I49 (AGStecher/OMM12-Resource): L-lysine biosynthesis VI
Organism: Limosilactobacillus reuteri
8 reactions and 7 genes.

- ATP + L-Aspartate <=> ADP + 4-Phospho-L-aspartate in the cytosol. ATP:L-aspartate 4-phosphotransferase (EC 2.7.2.4), encoded by QQR14984_1.
- Phosphate + NADP + L-Aspartate4-semialdehyde <=> H+ + NADPH + 4-Phospho-L-aspartate in the cytosol. L-Aspartate-4-semialdehyde:NADP+ oxidoreductase (phosphorylating) (EC 1.2.1.11), encoded by QQR14977_1.
- Pyruvate + L-Aspartate4-semialdehyde => H2O + H+ + (2S,4S)-4-Hydroxy-2,3,4,5-tetrahydrodipicolinate in the cytosol. L-Aspartate-4-semialdehyde hydro-lyase (adding pyruvate and cyclizing) (EC 4.3.3.7, 4.2.1.52), encoded by QQR14980_1.
- H+ + NADH + (2S,4S)-4-Hydroxy-2,3,4,5-tetrahydrodipicolinate => H2O + NAD + tetrahydrodipicolinate in the cytosol. 2,3,4,5-Tetrahydrodipicolinate:NAD+ oxidoreductase (EC 1.17.1.8, 1.3.1.26), encoded by QQR14979_1.
- H+ + NADPH + (2S,4S)-4-Hydroxy-2,3,4,5-tetrahydrodipicolinate => H2O + NADP + tetrahydrodipicolinate in the cytosol. 2,3,4,5-Tetrahydrodipicolinate:NADP+ oxidoreductase (EC 1.17.1.8, 1.3.1.26), encoded by QQR14979_1.
- LL-2,6-Diaminopimelate <=> meso-2,6-Diaminopimelate in the cytosol. LL-2,6-Diaminoheptanedioate 2-epimerase (EC 5.1.1.7), encoded by QQR14985_1.
- H+ + meso-2,6-Diaminopimelate => CO2 + L-Lysine in the cytosol. meso-2,6-diaminoheptanedioate carboxy-lyase (L-lysine-forming) (EC 4.1.1.20), encoded by QQR14983_1.
- 2-Oxoglutarate + LL-2,6-Diaminopimelate => H2O + H+ + L-Glutamate + tetrahydrodipicolinate in the cytosol. LL-2,6-diaminoheptanedioate:2-oxoglutarate aminotransferase (EC 2.6.1.83), encoded by QQR15257_1.

Genes: QQR14983_1, QQR14984_1, QQR14977_1, QQR14980_1, QQR14985_1, QQR14979_1, QQR15257_1